One subsystem of EMBL GEMs Oceanobacillus caeni HM6, a genome-scale metabolic model of Oceanobacillus caeni HM6: 5 reactions and 4 genes.
The model file names no subsystems; reactions are grouped by the subsystem or pathway that their identifiers have in BiGG, VMH, KEGG or MetaCyc, so a group may be only a fragment of its pathway.

1. Nicotinate-mononucleotide adenylyltransferase, EC 6.3.5.1
   ATP + Deamino-NAD+ + L-Glutamine + H2O => AMP + L-Glutamate + H+ + NAD+ + Diphosphate  (cytosol)
   Genes: WP_060667944.1

2. Nicotinamide ribonucleotide phosphohydrolase, EC 3.1.3.5
   H2O + NMN => Phosphate + N Ribosylnicotinamide C11H15N2O5  (cytosol)
   Genes: WP_060667542.1

3. Purine nucleoside phosphorylase, EC 2.4.2.1
   Phosphate + N Ribosylnicotinamide C11H15N2O5 <=> H+ + Nicotinamide + Alpha-D-Ribose 1-phosphate  (cytosol)
   Genes: WP_060667526.1 or WP_060667866.1

4. Nucleotide phosphatase, EC 2.4.2.1
   H+ + Nicotinate + Alpha-D-Ribose 1-phosphate => Phosphate + Nicotinate D-ribonucleoside  (cytosol)

5. Nicotinate D-ribonucleotide synthase (ATP), EC 2.7.1.173
   ATP + Nicotinate D-ribonucleoside => ADP + H+ + Nicotinate D-ribonucleotide  (cytosol)
   Genes: WP_060667542.1

Subsystem: NAD Metabolism